Organism: Mus musculus
Category: Metabolic

Description:
A triglyceride (TG, triacylglycerol, TAG, or triacylglyceride) is an ester derived from glycerol and three fatty acids. Triglycerides are the main constituents of body fat in humans and other animals, as well as vegetable fat. They are also present in the blood to enable the bidirectional transference of adipose fat and blood glucose from the liver, and are a major component of human skin oils (Wikipedia). De novo biosynthesis of triglycerides is also known as the phosphatidic acid pathway, and it is mainly associated with the liver and adipose tissue. All membrane-localized enzymes are coloured dark green in the image. First, dihydroxyacetone phosphate (or glycerone phosphate) from glycolysis is used by the cytosolic enzyme glycerol-3-phosphate dehydrogenase [NAD(+)] to synthesize sn-glycerol 3-phosphate. Second, the mitochondrial outer membrane enzyme glycerol-3-phosphate acyltransferase esterifies an acyl-group to the sn-1 position of sn-glycerol 3-phosphate to form 1-acyl-sn-glycerol 3-phosphate (lysophosphatidic acid or LPA). The next three steps are localized to the endoplasmic reticulum membrane. The enzyme 1-acyl-sn-glycerol-3-phosphate acyltransferase converts LPA into phosphatidic acid (1,2-diacyl-sn-glycerol 3-phosphate) by esterifying an acyl-group to the sn-2 position of the glycerol backbone. Next, magnesium-dependent phosphatidate phosphatase catalyzes the conversion of phosphatidic acid into diacylglycerol. Last, the enzyme diacylglycerol O-acyltransferase synthesizes triacylglycerol from diacylglycerol and a fatty acyl-CoA.

Proteins:
Diacylglycerol O-acyltransferase 1 (Dgat1, Q9Z2A7); Glycerol-3-phosphate acyltransferase 1, mitochondrial (Gpam, Q61586); Phosphatidate phosphatase LPIN1 (Lpin1, Q91ZP3); 1-acyl-sn-glycerol-3-phosphate acyltransferase beta (Agpat2, Q8K3K7); Glycerol-3-phosphate dehydrogenase [NAD(+)], cytoplasmic (Gpd1, P13707)

Metabolites:
Coenzyme A; DG(16:0/18:0/0:0); Dihydroxyacetone phosphate; Docosadienoyl-CoA; Glycerol 3-phosphate; Hydrogen Ion; LPA(16:0/0:0); NAD; NADH; PA(16:0/18:0); Palmityl-CoA; Phosphate; Stearoyl-CoA; TG(16:0/18:0/22:2(13Z,16Z)); Water

Steps:
1. NADH + Dihydroxyacetone phosphate + Hydrogen Ion => NAD + Glycerol 3-phosphate; catalysed by Glycerol-3-phosphate dehydrogenase [NAD(+)], cytoplasmic (Gpd1)
2. Palmityl-CoA + Glycerol 3-phosphate => Coenzyme A + LPA(16:0/0:0); catalysed by Glycerol-3-phosphate acyltransferase 1, mitochondrial (Gpam)
3. Transport: LPA(16:0/0:0) [Mitochondrial Outer Membrane] => LPA(16:0/0:0) [Endoplasmic Reticulum Membrane]
4. Stearoyl-CoA + LPA(16:0/0:0) => Coenzyme A + PA(16:0/18:0); catalysed by 1-acyl-sn-glycerol-3-phosphate acyltransferase beta (Agpat2)
5. Water + PA(16:0/18:0) => DG(16:0/18:0/0:0) + Phosphate; catalysed by Phosphatidate phosphatase LPIN1 (Lpin1)
6. DG(16:0/18:0/0:0) + Docosadienoyl-CoA => Coenzyme A + TG(16:0/18:0/22:2(13Z,16Z)); catalysed by Diacylglycerol O-acyltransferase 1 (Dgat1)

Linked pathways:
Glycolysis via Dihydroxyacetone phosphate

Pathway: De Novo Triacylglycerol Biosynthesis TG(16:0/18:0/22:2(13Z,16Z)) (SMP0065190, PW066200)